CH (cumbof/muODE): L-lysine biosynthesis I
Organism: an organism or community that the file does not name
7 reactions and 8 genes.

1. ATP:L-aspartate 4-phosphotransferase, EC 2.7.2.4
   ATP + L-Aspartate <-> ADP + 4-Phospho-L-aspartate  (cytosol)
   Genes: CP036523_1_1216 or CP036523_1_1374
   KEGG R00480; MetaNetX MNXR96085

2. L-Aspartate-4-semialdehyde:NADP+ oxidoreductase (phosphorylating), EC 1.2.1.11
   Phosphate + NADP + L-Aspartate4-semialdehyde <-> H+ + NADPH + 4-Phospho-L-aspartate  (cytosol)
   Genes: CP036523_1_503
   KEGG R02291; MetaNetX MNXR96039

3. L-Aspartate-4-semialdehyde hydro-lyase (adding pyruvate and cyclizing), EC 4.3.3.7
   Pyruvate + L-Aspartate4-semialdehyde -> H2O + H+ + (2S,4S)-4-Hydroxy-2,3,4,5-tetrahydrodipicolinate  (cytosol)
   Genes: CP036523_1_502

4. 2,3,4,5-Tetrahydrodipicolinate:NAD+ oxidoreductase, EC 1.17.1.8
   H+ + NADH + (2S,4S)-4-Hydroxy-2,3,4,5-tetrahydrodipicolinate -> H2O + NAD + tetrahydrodipicolinate  (cytosol)
   Genes: CP036523_1_499 or CP036523_1_501

5. 2,3,4,5-Tetrahydrodipicolinate:NADP+ oxidoreductase, EC 1.17.1.8
   H+ + NADPH + (2S,4S)-4-Hydroxy-2,3,4,5-tetrahydrodipicolinate -> H2O + NADP + tetrahydrodipicolinate  (cytosol)
   Genes: CP036523_1_499 or CP036523_1_501

6. LL-2,6-Diaminoheptanedioate 2-epimerase, EC 5.1.1.7
   LL-2,6-Diaminopimelate <-> meso-2,6-Diaminopimelate  (cytosol)
   Genes: CP036523_1_762
   KEGG R02735; MetaNetX MNXR97143

7. meso-2,6-diaminoheptanedioate carboxy-lyase (L-lysine-forming), EC 4.1.1.20
   H+ + meso-2,6-Diaminopimelate -> CO2 + L-Lysine  (cytosol)
   Genes: CP036523_1_1215
   KEGG R00451; MetaNetX MNXR97141